640132.3 (emmamglass/ProbioticsAndWomensHealth): Histidine metabolism
Organism: Segniliparus rotundus DSM 44985
17 reactions and 19 genes.
The model file names no subsystems; reactions are grouped by the subsystem or pathway that their identifiers have in BiGG, VMH, KEGG or MetaCyc, so a group may be only a fragment of its pathway.
The model names genes by KEGG entries, such as srt:Srot_2486. These are probably homologs, not this organism's own genes.

1. 4-imidazolone-5-propanoate amidohydrolase (rxn01642_c), EC 3.5.2.7
   4-Imidazolone-5-propanoate + H2O → N-Formimino-L-glutamate  (cytosol)
   Genes: srt:Srot_2486

2. N-Formimino-L-glutamate iminohydrolase (rxn01640_c), EC 3.5.3.13
   H2O + N-Formimino-L-glutamate ⇌ N-Formyl-L-glutamate + NH3  (cytosol)
   Genes: ank:AnaeK_0604

3. Imidazole acetaldehyde:NAD+ oxidoreductase (rxn32516_c), EC 1.2.1.3
   Imidazole acetaldehyde + H2O + NAD ⇌ 4-Imidazoleacetate + NADH + 2 H+  (cytosol)
   Genes: sma:SAVERM_2579 or srt:Srot_1937 or srt:Srot_1892

4. N-Methylhistamine:Oxygen Oxidoreductase (Deaminating) (Copper-Containing) (rxn03195_c), EC 1.4.3.4
   3-Methylhistamine + H2O + O2 → Methylimidazoleacetaldehyde + NH3 + H2O2  (cytosol)
   Genes: micc:AUP74_02000

5. Phosphoribosyladenosine Triphosphate:Pyrophosphate Phosphoribosyltransferase (rxn19213_c), EC 2.4.2.17
   ATP + PRPP → Phosphoribosyl-ATP + PPi + H+  (cytosol)
   Genes: srt:Srot_1867

6. Phosphoribosyl-Atp Pyrophosphatase (rxn19898_c), EC 3.6.1.31
   H2O + Phosphoribosyl-ATP → PPi + 2 H+ + Phosphoribosyl-AMP  (cytosol)
   Genes: srt:Srot_1868

7. 1-(5-phospho-D-ribosyl)-AMP 1,6-hydrolase (rxn30697_c), EC 3.5.4.19
   Phosphoribosyl-AMP + H2O ⇌ phosphoribosylformiminoaicar-phosphate  (cytosol)
   Genes: srt:Srot_0583

8. 1-(5-Phosphoribosyl)-5-[(5-Phosphoribosylamino)Methylideneamino]Imidazole-4-Carboxamide Ketol-Isomerase (rxn20608_c), EC 5.3.1.16
   phosphoribosylformiminoaicar-phosphate ⇌ phosphoribulosylformimino-AICAR-phosphate  (cytosol)
   Genes: mta:Moth_2032

9. GLUTAMIDOTRANS-RXN (rxn19830_c), EC 2.4.2.-, 4.1.3.-, 4.3.2.10
   phosphoribulosylformimino-AICAR-phosphate + L-Glutamine → D-erythro-imidazol-glycerol-phosphate + AICAR + L-Glutamate + H+  (cytosol)
   Genes: srt:Srot_0582 or srt:Srot_1830

10. 5-Amino-2-oxopentanoate:2-oxoglutarate aminotransferase (rxn38148_c), EC 2.6.1.9
   imidazole acetol-phosphate + L-Glutamate ⇌ L-histidinol-phosphate + 2-Oxoglutarate  (cytosol)
   Genes: srt:Srot_1832

11. HISTIDPHOS-RXN (rxn30698_c), EC 3.1.3.15
   H2O + L-histidinol-phosphate → L-Histidinol + Phosphate  (cytosol)
   Genes: srt:Srot_1746

12. Histidinol dehydrogenase (rxn19896_c), EC 1.1.1.23
   NAD + L-Histidinol ⇌ NADH + H+ + L-Histidinal  (cytosol)
   Genes: srt:Srot_1833

13. Histidinal dehydrogenase (rxn19892_c), EC 1.1.1.23
   L-Histidinal + H2O + NAD ⇌ NADH + 2 H+ + L-Histidine  (cytosol)
   Genes: srt:Srot_1833

14. S-adenosyl-L-methionine:L-histidine Nalpha-methyltransferase (rxn14097_c), EC 2.1.1.44
   L-Histidine + 3 S-Adenosyl-L-methionine ⇌ Hercynine + 3 S-Adenosyl-homocysteine + 3 H+  (cytosol)
   Genes: srt:Srot_1375

15. L-Histidine Ammonia-Lyase (Urocanate-Forming) (rxn00867_c), EC 4.3.1.3
   L-Histidine → Urocanate + NH3  (cytosol)
   Genes: srt:Srot_2481

16. 4,5-Dihydro-4-oxo-5-imidazolepropanoate hydro-lyase (rxn02085_c), EC 4.2.1.49
   4-Imidazolone-5-propanoate ⇌ H2O + Urocanate  (cytosol)
   Genes: srt:Srot_2483

17. D-erythro-1-(Imidazol-4-yl)glycerol 3-phosphate hydro-lyase (rxn30708_c), EC 4.2.1.19
   D-erythro-imidazol-glycerol-phosphate → H2O + imidazole acetol-phosphate  (cytosol)
   Genes: srt:Srot_1831